S30_minglc_871_04-11-2021 (andreas-wagner-uzh/community-assembly-2022): Pentose and glucuronate interconversions
Organism: an organism or community that the file does not name
3 reactions.
The model file names no subsystems; reactions are grouped by the subsystem or pathway that their identifiers have in BiGG, VMH, KEGG or MetaCyc, so a group may be only a fragment of its pathway.

1. L-Arabitol:NADP+ 1-oxidoreductase (R01759)
   NADP + L-Lyxitol ⇌ NADPH + H+ + arab-L  (cytosol)

2. Xylitol:NAD+ 2-oxidoreductase (D-xylulose-forming) (R01896)
   NAD + Xylitol ⇌ NADH + H+ + xylu-D  (cytosol)

3. Xylitol:NADP+ oxidoreductase (R01431)
   NADP + Xylitol ⇌ NADPH + H+ + xyl-D  (cytosol)